Vitamin B2 metabolism in Streptococcus agalactiae FSL S3 128
Subsystem of AGORA2 Streptococcus agalactiae FSL S3 128, a genome-scale metabolic model of Streptococcus agalactiae FSL S3 128, version 2.01. It holds 13 reactions and 16 genes.

1. 3,4-Dihydroxy-2-butanone-4-phosphate synthase (DB4PS), EC 4.1.99.12
   D-ribulose 5-phosphate(2-) → 3,4-dihydroxy-2-butanone 4-phosphate + Formate + H+  (cytosol)
   Genes: 1154791.3.403_6.peg
   MetaNetX MNXR26412

2. riboflavin synthase (RBFSa), EC 2.5.1.9
   4-(1-D-Ribitylamino)-5-aminouracil + 3,4-dihydroxy-2-butanone 4-phosphate → 6,7-Dimethyl-8-(1-D-ribityl)lumazine + 2 H2O + phosphate  (cytosol)
   Genes: 1154791.3.404_8.peg
   MetaNetX MNXR82301

3. riboflavin synthase (RBFSb), EC 2.5.1.9
   2 6,7-Dimethyl-8-(1-D-ribityl)lumazine → 4-(1-D-Ribitylamino)-5-aminouracil + Riboflavin  (cytosol)
   Genes: 1154791.3.402_10.peg
   MetaNetX MNXR84099

4. Riboflavin Kinase (RBFK), EC 2.7.1.26
   ATP + Riboflavin → ADP + FMN + H+  (cytosol)
   Genes: 1154791.3.96_17_19.peg
   KEGG R00549; MetaNetX MNXR103429

5. FMN Adenylyltransferase (FMNAT), EC 2.7.7.2
   ATP + FMN + H+ → FAD + Diphosphate  (cytosol)
   Genes: 1154791.3.96_17_19.peg
   Rhea 17240; KEGG R00161; MetaNetX MNXR95501

6. FMN reductase (FMNRx), EC 1.5.1.29
   FMN + H+ + NADH → Reduced FMN + NAD+  (cytosol)
   Genes: WP_000673638.1 or QOR44_RS05405
   MetaNetX MNXR69003

7. diaminohydroxyphosphoribosylaminopryrimidine deaminase (25drapp) (DHPPDA2), EC 3.5.4.26
   2,5-Diamino-6-(ribosylamino)-4-(3H)-pyrimidinone 5-phosphate + H2O + H+ → 5-Amino-6-(5-phosphoribosylamino)uracil + Ammonium  (cytosol)
   Genes: 1154791.3.401_2_5.peg

8. 5-amino-6-(5-phosphoribosylamino)uracil reductase (APRAUR), EC 1.1.1.193
   5-Amino-6-(5-phosphoribosylamino)uracil + H+ + NADPH → 5-Amino-6-(5-phosphoribitylamino)uracil + NADP+  (cytosol)
   Genes: 1154791.3.401_2_5.peg
   MetaNetX MNXR745

9. pyrimidine phosphatase (PMDPHT), EC 3.1.3.-
   5-Amino-6-(5-phosphoribitylamino)uracil + H2O → 4-(1-D-Ribitylamino)-5-aminouracil + phosphate  (cytosol)
   MetaNetX MNXR4352

10. GTP cyclohydrolase II (GTPCII), EC 3.5.4.25
   GTP + 3 H2O → 2,5-Diamino-6-hydroxy-4-(5-phosphoribosylamino)-pyrimidine + Formate + 2 H+ + Diphosphate  (cytosol)
   Genes: 1154791.3.403_6.peg
   MetaNetX MNXR2835

11. diaminohydroxyphosphoribosylaminopyrimidine deaminase (DHPPDA), EC 3.5.4.26
   2,5-Diamino-6-hydroxy-4-(5-phosphoribosylamino)-pyrimidine + H2O + H+ → 5-Amino-6-(5-phosphoribosylamino)uracil + Ammonium  (cytosol)
   Genes: SAG0033_RS0102080 and SAG0033_RS0102080
   MetaNetX MNXR82287

12. GTP diphosphokinase (GTPDPK), EC 2.7.6.5
   ATP + GTP → AMP + Guanosine 3-diphosphate 5-triphosphate + H+  (cytosol)
   Genes: SAG0033_RS0105535 or (QOR44_RS09180 or SAG0033_RS0104905 or WP_000061346.1 or SAG0033_RS0108555 or WP_000449641.1 or WP_000891067.1)
   MetaNetX MNXR69192

13. 5-Nucleotidase (dTMP) (NTD5_a), EC 3.1.3.35, 3.1.3.5, 3.1.3.89
   H2O + NMN → phosphate + N-Ribosylnicotinamide  (cytosol)
   Genes: SAG0033_RS0104885
   MetaNetX MNXR15016

Genes: 1154791.3.401_2_5.peg, 1154791.3.403_6.peg, SAG0033_RS0102080, 1154791.3.96_17_19.peg, WP_000673638.1, QOR44_RS05405, SAG0033_RS0105535, QOR44_RS09180, SAG0033_RS0104905, WP_000061346.1, SAG0033_RS0108555, WP_000449641.1, WP_000891067.1, SAG0033_RS0104885, 1154791.3.404_8.peg, 1154791.3.402_10.peg